AGORA2 Escherichia coli KTE224: Beta-alanine metabolism
Organism: Escherichia coli KTE224
8 reactions and 18 genes.

reaction | equation | compartment | EC | gene rule | PMID
Aminobutyraldehyde Dehydrogenase | 4-Aminobutanal + H2O + NAD+ → 4-Aminobutanoate + 2 H+ + NADH | cytosol | 1.2.1.-, 1.2.1.19, 1.2.1.3 | (WP_000183974.1 or WP_000115980.1 or WP_001075697.1 or WP_000153502.1) or A17M_RS12720 or (WP_001289178.1 or WP_000799949.1 or A17M_RS02225) or A17M_RS12830 | -
4-Aminobutyraldehyde:nad[c]+ oxidoreductase | 4-Aminobutanal + H2O + NADP+ ⇌ 4-Aminobutanoate + 2 H+ + NADPH | cytosol | 1.2.1.3 | WP_000183974.1 or WP_000153502.1 or WP_001075697.1 or WP_000115980.1 | -
Aspartate 1-Decarboxylase | L-aspartate + H+ → beta-alanine + CO2 | cytosol | 4.1.1.11, 4.1.1.15 | 1181770.3.181.peg | -
beta-Alanyl-N(pai)-methyl-L-histidine hydrolase | Anserine + H2O ⇌ 3-Methylhistidine + beta-alanine | cytosol | - | WP_000444545.1 | -
N-(D-1-carboxyethyl)-beta-alanine:NAD+ oxidoreductase(beta-alanine-forming) | beta-Alanopine + H2O + NAD+ ⇌ beta-alanine + H+ + NADH + Pyruvate | cytosol | - | A17M_RS23670 or WP_000624375.1 | -
N-Acetyl-beta-alanine amidohydrolase | H2O + N-Acetyl-beta-alanine ⇌ Acetate + beta-alanine | cytosol | - | A17M_RS16730 or WP_000271158.1 or WP_001350451.1 | -
beta-Alanyl-CoA cmmonia-lyase | beta-Alanyl-CoA ⇌ H+ + Ammonium + acryloyl-CoA(4-) | cytosol | - | A17M_RS22355 or WP_001230079.1 | -
Beta-Aminopropion Aldehyde:NAD+ Oxidoreductase | beta-Aminopropion aldehyde + H2O + NAD+ → beta-alanine + 2 H+ + NADH | cytosol | - | (WP_000153502.1 or WP_000115980.1 or WP_001075697.1 or WP_000183974.1) or A17M_RS12830 | -

Genes: WP_000183974.1, WP_000115980.1, WP_001075697.1, WP_000153502.1, A17M_RS12720, WP_001289178.1, WP_000799949.1, A17M_RS02225, A17M_RS12830, 1181770.3.181.peg, A17M_RS22355, WP_001230079.1, WP_000444545.1, A17M_RS23670, WP_000624375.1, A17M_RS16730, WP_000271158.1, WP_001350451.1